Cardiolipin Biosynthesis CL(13:0/i-13:0/i-22:0/i-22:0) (SMP0197381)

Organism: Homo sapiens
Category: Metabolite Pathway / Metabolic

Reactions among these elements
1. Dihydroxyacetone phosphate + NADH => Glycerol 3-phosphate + NAD; catalysed by Glycerol-3-phosphate dehydrogenase [NAD(+)], cytoplasmic (GPD1)

Proteins
Glycerol-3-phosphate dehydrogenase [NAD(+)], cytoplasmic (GPD1, P21695); 1-Acyl-sn-glycerol-3-phosphate acyltransferase epsilon (AGPAT5, Q9NUQ2); Phosphatidate cytidylyltransferase 2 (CDS2, O95674); CDP-diacylglycerol--glycerol-3-phosphate 3-phosphatidyltransferase, mitochondrial (PGS1, Q32NB8); Phosphatidylglycerophosphatase and protein-tyrosine phosphatase 1 (PTPMT1, Q8WUK0); Cardiolipin synthase (CRLS1, Q9UJA2); Glycerol-3-phosphate acyltransferase

Genes in the diagram
GPAM

Metabolites
CDP-DG(i-22:0/i-22:0); Coenzyme A; Cytidine monophosphate; Cytidine triphosphate; Dihydroxyacetone phosphate; Glycerol 3-phosphate; Hydrogen Ion; Isotridecanoyl-CoA; NAD; NADH; PG(16:0/16:0); Phosphate; Pyrophosphate; Tridecanoyl-CoA; Water

Summary
Cardiolipin (CL) is an important component of the inner mitochondrial membrane where it constitutes about 20% of the total lipid composition. It is essential for the optimal function of numerous enzymes that are involved in mitochondrial energy metabolism (Wikipedia). Cardiolipin biosynthesis occurs mainly in the mitochondria, but there also exists an alternative synthesis route for CDP-diacylglycerol that takes place in the endoplasmic reticulum. This second route may supplement this pathway. All membrane-localized enzymes are coloured dark green in the image. First, dihydroxyacetone phosphate (or glycerone phosphate) from glycolysis is used by the cytosolic enzyme glycerol-3-phosphate dehydrogenase [NAD(+)] to synthesize sn-glycerol 3-phosphate. Second, the mitochondrial outer membrane enzyme glycerol-3-phosphate acyltransferase esterifies an acyl-group to the sn-1 position of sn-glycerol 3-phosphate to form 1-acyl-sn-glycerol 3-phosphate (lysophosphatidic acid or LPA). Third, the enzyme 1-acyl-sn-glycerol-3-phosphate acyltransferase converts LPA into phosphatidic acid (PA or 1,2-diacyl-sn-glycerol 3-phosphate) by esterifying an acyl-group to the sn-2 position of the glycerol backbone. PA is then transferred to the inner mitochondrial membrane to continue cardiolipin synthesis. Fourth, magnesium-dependent phosphatidate cytidylyltransferase catalyzes the conversion of PA into CDP-diacylglycerol. Fifth, CDP-diacylglycerol--glycerol-3-phosphate 3-phosphatidyltransferase synthesizes phosphatidylglycerophosphate (PGP). Sixth, phosphatidylglycerophosphatase and protein-tyrosine phosphatase dephosphorylates PGP to form phosphatidylglycerol (PG). Last, cardiolipin synthase catalyzes the synthesis of cardiolipin by transferring a phosphatidyl group from a second CDP-diacylglycerol to PG. It requires a divalent metal cation cofactor.

References
PMID 16678169, PMID 21173190, PMID 22409430, PMID 18238778, PMID 24549054, PMID 7772607, PMID 14702039, PMID 17974005